Pathway: Styrene degradation - Rhizobium etli bv. phaseoli IE4803
KEGG pathway rep00643
Organism: Rhizobium etli bv. phaseoli IE4803 (Prokaryotes > Bacteria > Alphaproteobacteria > Rhizobium)
Projected from a reference pathway through KEGG orthologs, so not all of it need apply to this organism.
Class: Metabolism > Xenobiotics biodegradation and metabolism

Reactions:
  Homogentisate => 4-Maleylacetoacetate. Homogentisate + Oxygen <=> 4-Maleylacetoacetate (R02519, EC 1.13.11.5). Catalysed by homogentisate 1,2-dioxygenase: hmgA (IE4803_CH01766).
  4-Maleylacetoacetate <=> 4-Fumarylacetoacetate (R03181, EC 5.2.1.2). Catalysed by maleylacetoacetate isomerase: maiA-1 (IE4803_CH01768), maiA-2 (IE4803_CH02457).
  4-Fumarylacetoacetate => Fumarate + Acetoacetate. Acetoacetate + Fumarate <=> 4-Fumarylacetoacetate + H2O (R01364, EC 3.7.1.2). Catalysed by fumarylacetoacetate (FAA) hydrolase: IE4803_CH01767.
  Lactoyl-CoA => (S)-Lactate. Lactoyl-CoA + Acetate <=> (S)-Lactate + Acetyl-CoA (R05508, EC 2.8.3.1). Catalysed by propionate CoA-transferase: IE4803_CH01735.
  Acrylonitrile => Acrylamide. Acrylamide <=> Acrylonitrile + H2O (R05379, EC 4.2.1.84). Catalysed by nitrile hydratase subunit alpha: nthA (IE4803_CH02919); nitrile hydratase subunit beta: nthB (IE4803_CH02918).
  Acrylamide => Acrylic acid. Acrylic acid + Ammonia <=> Acrylamide + H2O (R05551, EC 3.5.1.4). Catalysed by amidase: IE4803_CH03641, IE4803_PA00302, IE4803_PD00457.
  3-Vinylcatechol => 2-Hydroxy-6-oxoocta-2,4,7-trienoate. 3-Vinylcatechol + Oxygen <=> 2-Hydroxy-6-oxoocta-2,4,7-trienoate (R05404, EC 1.13.11.2). Catalysed by catechol 2,3-dioxygenase: IE4803_CH01262.
  Phenylacetonitrile => 2-Phenylacetamide. Phenylacetonitrile + H2O <=> 2-Phenylacetamide (R07854, EC 4.2.1.84). Catalysed by nitrile hydratase subunit alpha: nthA; nitrile hydratase subunit beta: nthB.
  2-Phenylacetamide => Phenylacetic acid. 2-Phenylacetamide + H2O <=> Phenylacetic acid + Ammonia (R02540, EC 3.5.1.4). Catalysed by amidase: IE4803_CH03641, IE4803_PA00302, IE4803_PD00457.
